De Novo Triacylglycerol Biosynthesis TG(20:0/14:0/i-18:0) (SMP0033664, PW034566)

Organism: Homo sapiens
Category: Metabolite Pathway / Metabolic

Reactions
1. NADH + Dihydroxyacetone phosphate + Hydrogen Ion => NAD + Glycerol 3-phosphate; enzyme: Glycerol-3-phosphate dehydrogenase [NAD(+)], cytoplasmic (GPD1)
2. Eicosanoyl-CoA + Glycerol 3-phosphate => Coenzyme A + LPA(20:0/0:0); enzyme: Glycerol-3-phosphate acyltransferase 1, mitochondrial (GPAM)
3. LPA(20:0/0:0) + Tetradecanoyl-CoA => Coenzyme A + PA(20:0/14:0); enzyme: 1-acyl-sn-glycerol-3-phosphate acyltransferase alpha (AGPAT1)
4. Water + PA(20:0/14:0) => DG(20:0/14:0/0:0) + Phosphate; enzyme: Phosphatidate phosphatase LPIN1 (LPIN1)
5. Isooctadecanoyl-CoA + DG(20:0/14:0/0:0) => Coenzyme A + TG(20:0/14:0/i-18:0); enzyme: Diacylglycerol O-acyltransferase 1 (DGAT1)

Linked pathways
Glycolysis via Dihydroxyacetone phosphate

Proteins
Glycerol-3-phosphate acyltransferase 1, mitochondrial (GPAM, Q9HCL2); Glycerol-3-phosphate dehydrogenase [NAD(+)], cytoplasmic (GPD1, P21695); 1-acyl-sn-glycerol-3-phosphate acyltransferase alpha (AGPAT1, Q99943); Diacylglycerol O-acyltransferase 1 (DGAT1, O75907); Phosphatidate phosphatase LPIN1 (LPIN1, Q14693)

Metabolites
Coenzyme A; DG(20:0/14:0/0:0); Dihydroxyacetone phosphate; Eicosanoyl-CoA; Glycerol 3-phosphate; Hydrogen Ion; Isooctadecanoyl-CoA; LPA(20:0/0:0); NAD; NADH; PA(20:0/14:0); Phosphate; TG(20:0/14:0/i-18:0); Tetradecanoyl-CoA; Water

Summary
A triglyceride (TG, triacylglycerol, TAG, or triacylglyceride) is an ester derived from glycerol and three fatty acids. Triglycerides are the main constituents of body fat in humans and other animals, as well as vegetable fat. They are also present in the blood to enable the bidirectional transference of adipose fat and blood glucose from the liver, and are a major component of human skin oils. (Wikipedia) De novo biosynthesis of triglycerides is also known as the phosphatidic acid pathway, and it is mainly associated with the liver and adipose tissue. All membrane-localized enzymes are coloured dark green in the image. First, dihydroxyacetone phosphate (or glycerone phosphate) from glycolysis is used by the cytosolic enzyme glycerol-3-phosphate dehydrogenase [NAD(+)] to synthesize sn-glycerol 3-phosphate. Second, the mitochondrial outer membrane enzyme glycerol-3-phosphate acyltransferase esterifies an acyl-group to the sn-1 position of sn-glycerol 3-phosphate to form 1-acyl-sn-glycerol 3-phosphate (lysophosphatidic acid or LPA). The next three steps are localized to the endoplasmic reticulum membrane. The enzyme 1-acyl-sn-glycerol-3-phosphate acyltransferase converts LPA into phosphatidic acid (1,2-diacyl-sn-glycerol 3-phosphate) by esterifying an acyl-group to the sn-2 position of the glycerol backbone. Next, magnesium-dependent phosphatidate phosphatase catalyzes the conversion of phosphatidic acid into diacylglycerol. Last, the enzyme diacylglycerol O-acyltransferase synthesizes triacylglycerol from diacylglycerol and a fatty acyl-CoA.

References
PMID 18238778, PMID 21873652, PMID 16214399, PMID 8944226, PMID 24549054, PMID 7772607, PMID 14702039, PMID 17974005